One subsystem of Actinoplanes_sp_OR16_lcp (mifne/co-cultivation-metabolic-atlas), a genome-scale metabolic model of Actinoplanes sp. OR16: 164 reactions and 172 genes (part 1 of 2).
The model file names no subsystems; reactions are grouped by the subsystem or pathway that their identifiers have in BiGG, VMH, KEGG or MetaCyc, so a group may be only a fragment of its pathway.

1. 2-Acyl-sn-glycero-3-phosphoethanolamine (n-C12:0) transporter via facilitated diffusion (periplasm)
   2-Acyl-sn-glycero-3-phosphoethanolamine (n-C12:0) [periplasm] → 2-Acyl-sn-glycero-3-phosphoethanolamine (n-C12:0) [cytosol]

2. 2-Acyl-sn-glycero-3-phosphoethanolamine (n-C14:1) transporter via facilitated diffusion (periplasm)
   2-Acyl-sn-glycero-3-phosphoethanolamine (n-C14:1) [periplasm] → 2-Acyl-sn-glycero-3-phosphoethanolamine (n-C14:1) [cytosol]

3. 2-Acyl-sn-glycero-3-phosphoglycerol (n-C14:0) transporter via facilitated diffusion (periplasm)
   2-Acyl-sn-glycero-3-phosphoglycerol (n-C14:0) [periplasm] → 2-Acyl-sn-glycero-3-phosphoglycerol (n-C14:0) [cytosol]

4. 2-Acyl-sn-glycero-3-phosphoglycerol (n-C18:0) transporter via facilitated diffusion (periplasm)
   2-Acyl-sn-glycero-3-phosphoglycerol (n-C18:0) [periplasm] → 2-Acyl-sn-glycero-3-phosphoglycerol (n-C18:0) [cytosol]

5. 2-Acyl-sn-glycero-3-phosphoglycerol (n-C18:1) transporter via facilitated diffusion (periplasm)
   2-Acyl-sn-glycero-3-phosphoglycerol (n-C18:1) [periplasm] → 2-Acyl-sn-glycero-3-phosphoglycerol (n-C18:1) [cytosol]

6. 2 ketogluconate transporter
   2-Dehydro-D-gluconate [periplasm] + H+ [periplasm] → 2-Dehydro-D-gluconate [cytosol] + H+ [cytosol]

7. H+/Isovalerate symport (periplasm)
   3-Methylbutanoic acid [periplasm] + H+ [periplasm] → 3-Methylbutanoic acid [cytosol] + H+ [cytosol]
   Genes: ACTI_20370

8. Na+/Isovalerate symport (periplasm)
   3-Methylbutanoic acid [periplasm] + Sodium [periplasm] → 3-Methylbutanoic acid [cytosol] + Sodium [cytosol]
   Genes: ACTI_20370

9. Acetaldehyde reversible transport (periplasm)
   Acetaldehyde [periplasm] ⇌ Acetaldehyde [cytosol]
   Genes: none (spontaneous)

10. Citrate transport via sodium symport  periplasm
   Cis-Aconitate [periplasm] + Sodium [periplasm] → Cis-Aconitate [cytosol] + Sodium [cytosol]
   Genes: ACTI_54990 and ACTI_55010

11. Cisaconitate transport periplasm
   Cis-Aconitate [periplasm] → Cis-Aconitate [cytosol]
   Genes: ACTI_54990 and ACTI_55010

12. Acetate reversible transport via proton symport (periplasm)
   Acetate [periplasm] + H+ [periplasm] → Acetate [cytosol] + H+ [cytosol]
   Genes: ACTI_20370

13. Na+/Acetate symport (periplasm)
   Acetate [periplasm] + Sodium [periplasm] → Acetate [cytosol] + Sodium [cytosol]
   Genes: ACTI_20370

14. Adenosine transport in via proton symport (periplasm)
   Adenosine [periplasm] + H+ [periplasm] → Adenosine [cytosol] + H+ [cytosol]

15. D-alanyl-D-alanine (DalaDala) transport via ABC system (periplasm)
   D-Alanyl-D-alanine [periplasm] + ATP [cytosol] + H2O [cytosol] → ADP [cytosol] + D-Alanyl-D-alanine [cytosol] + H+ [cytosol] + Phosphate [cytosol]
   Genes: (ACTI_27870 and ACTI_27880 and ACTI_45480) or (ACTI_68960 and ACTI_68980 and ACTI_81150) or (ACTI_04560 and ACTI_27870 and ACTI_51110 and ACTI_51120) or (ACTI_27870 and ACTI_27880 and ACTI_51100 and ACTI_51110) or (ACTI_68960 and ACTI_68970 and ACTI_68980 and ACTI_81150) or (ACTI_04560 and ACTI_27870 and ACTI_51100 and ACTI_51110 and ACTI_51120) or (ACTI_27870 and ACTI_27880 and ACTI_51100 and ACTI_51110 and ACTI_51120)

16. Arginine/agmatine antiport (periplasm)
   Agmatine [cytosol] + L-Arginine [periplasm] ⇌ Agmatine [periplasm] + L-Arginine [cytosol]
   Genes: ACTI_74410

17. Arginine/ornithine antiporter (periplasm)
   L-Arginine [periplasm] + Ornithine [cytosol] ⇌ L-Arginine [cytosol] + Ornithine [periplasm]
   Genes: ACTI_42790

18. Ornithine transport via ABC system (periplasm), EC 3.6.3.21
   ATP [cytosol] + H2O [cytosol] + Ornithine [periplasm] → ADP [cytosol] + H+ [cytosol] + Ornithine [cytosol] + Phosphate [cytosol]
   Genes: ACTI_50680 or ACTI_56700 or (ACTI_50680 and ACTI_54030) or (ACTI_54030 and ACTI_56700)

19. Putrescine/ornithine antiporter (periplasm)
   Ornithine [cytosol] + Putrescine [periplasm] ⇌ Ornithine [periplasm] + Putrescine [cytosol]

20. L-arginine transport via ABC system (periplasm), EC 3.6.3.21
   L-Arginine [periplasm] + ATP [cytosol] + H2O [cytosol] → ADP [cytosol] + L-Arginine [cytosol] + H+ [cytosol] + Phosphate [cytosol]
   Genes: ACTI_09360 or ACTI_50680 or ACTI_56700 or ACTI_65810 or ACTI_67750 or (ACTI_11920 and ACTI_65810) or (ACTI_50680 and ACTI_54030) or (ACTI_54030 and ACTI_56700) or (ACTI_65790 and ACTI_65800) or (ACTI_65810 and ACTI_67750)

21. Arsenite efflux via ATP hydrolysis (periplasm), EC 3.6.3.16
   Arsenite [cytosol] + ATP [cytosol] + H2O [cytosol] → ADP [cytosol] + Arsenite [periplasm] + H+ [cytosol] + Phosphate [cytosol]
   Genes: ACTI_39190

22. Arsenate reversible transport via symport (periplasm)
   Arsenate [periplasm] + H+ [periplasm] → Arsenate [cytosol] + H+ [cytosol]
   Genes: ACTI_16960

23. Butanesulfonate transport via ABC system (periplasm)
   ATP [cytosol] + Butanesulfonate [periplasm] + H2O [cytosol] → ADP [cytosol] + Butanesulfonate [cytosol] + H+ [cytosol] + Phosphate [cytosol]
   Genes: ACTI_58450 or ACTI_58460 or (ACTI_13500 and ACTI_13520) or (ACTI_45860 and ACTI_54730) or (ACTI_48290 and ACTI_58450) or (ACTI_56720 and ACTI_56730) or (ACTI_56730 and ACTI_56740) or (ACTI_58450 and ACTI_58460) or (ACTI_48290 and ACTI_48300 and ACTI_58450) or (ACTI_54730 and ACTI_56720 and ACTI_56730) or (ACTI_56720 and ACTI_56730 and ACTI_56740)

24. Butyrate transport via proton symport, reversible (periplasm)
   Butyrate (n-C4:0) [periplasm] + H+ [periplasm] → Butyrate (n-C4:0) [cytosol] + H+ [cytosol]
   Genes: ACTI_20370

25. Butyrate transport via sodium symport (periplasm)
   Butyrate (n-C4:0) [periplasm] + Sodium [periplasm] → Butyrate (n-C4:0) [cytosol] + Sodium [cytosol]
   Genes: ACTI_20370

26. Calcium transport via ABC system (periplasm), EC 3.6.3.8
   ATP [cytosol] + Calcium [periplasm] + H2O [cytosol] → ADP [cytosol] + Calcium [cytosol] + H+ [cytosol] + Phosphate [cytosol]
   Genes: ACTI_39600

27. Cadmium (Cd+2) transport out via proton antiport (periplasm)
   Cadmium [cytosol] + H+ [periplasm] + Potassium [periplasm] → Cadmium [periplasm] + H+ [cytosol] + Potassium [cytosol]
   Genes: ACTI_12340 or ACTI_34000

28. Cellobiose transport via PEPPyr PTS
   Cellobiose [extracellular space] + Phosphoenolpyruvate [cytosol] → 6-Phospho-beta-D-glucosyl-(1,4)-D-glucose [cytosol] + Pyruvate [cytosol]
   Genes: ACTI_01160 or (ACTI_01160 and ACTI_01170) or (ACTI_01160 and ACTI_80800)

29. L-Cysteinylglycine (Cys-Gly) transport via ABC system (periplasm)
   ATP [cytosol] + Cys Gly [periplasm] + H2O [cytosol] → ADP [cytosol] + Cys Gly [cytosol] + H+ [cytosol] + Phosphate [cytosol]
   Genes: (ACTI_27870 and ACTI_27880 and ACTI_45480) or (ACTI_04560 and ACTI_27870 and ACTI_51110 and ACTI_51120) or (ACTI_27870 and ACTI_27880 and ACTI_51100 and ACTI_51110) or (ACTI_04560 and ACTI_27870 and ACTI_51100 and ACTI_51110 and ACTI_51120) or (ACTI_27870 and ACTI_27880 and ACTI_51100 and ACTI_51110 and ACTI_51120)

30. CO2 transporter via diffusion (periplasm)
   CO2 [periplasm] ⇌ CO2 [cytosol]
   Genes: none (spontaneous)

31. Cobalt transport out via proton antiporter (periplasm)
   Co2+ [cytosol] + H+ [periplasm] + Potassium [periplasm] → Co2+ [periplasm] + H+ [cytosol] + Potassium [cytosol]
   Genes: ACTI_12340 or ACTI_34000

32. Copper transport via ABC system (periplasm), EC 3.6.3.4
   ATP [cytosol] + Copper [periplasm] + H2O [cytosol] → ADP [cytosol] + Copper [cytosol] + H+ [cytosol] + Phosphate [cytosol]
   Genes: ACTI_32920 and ACTI_32930 and ACTI_59790

33. Cyanate transport via proton symport  periplasm
   Hydrogen cyanide [periplasm] + H+ [periplasm] → Hydrogen cyanide [cytosol] + H+ [cytosol]
   Genes: ACTI_07100

34. Cytidine transport in via proton symport (periplasm)
   Cytidine [periplasm] + H+ [periplasm] → Cytidine [cytosol] + H+ [cytosol]

35. Co transport via diffusion (periplasm to cytosol)
   Carbon monoxide [periplasm] ⇌ Carbon monoxide [cytosol]
   Genes: none (spontaneous)

36. D-alanine transport via ABC peptide transporter
   D-Alanine [periplasm] + ATP [cytosol] + H2O [cytosol] → ADP [cytosol] + D-Alanine [cytosol] + H+ [cytosol] + Phosphate [cytosol]
   Genes: ACTI_03450 and ACTI_13880 and ACTI_81410

37. D-lactate transport via proton symport (periplasm)
   H+ [periplasm] + D-Lactate [periplasm] → H+ [cytosol] + D-Lactate [cytosol]
   Genes: ACTI_72880

38. Ethanesulfonate transport via ABC system (periplasm)
   ATP [cytosol] + Ethanesulfonate [periplasm] + H2O [cytosol] → ADP [cytosol] + Ethanesulfonate [cytosol] + H+ [cytosol] + Phosphate [cytosol]
   Genes: ACTI_58450 or ACTI_58460 or (ACTI_13500 and ACTI_13520) or (ACTI_45860 and ACTI_54730) or (ACTI_48290 and ACTI_58450) or (ACTI_56720 and ACTI_56730) or (ACTI_58450 and ACTI_58460) or (ACTI_48290 and ACTI_48300 and ACTI_58450)

39. Ethanol reversible transport via diffusion (periplasm)
   Ethanol [periplasm] ⇌ Ethanol [cytosol]
   Genes: none (spontaneous)

40. Fatty-acid--CoA ligase (butanoate transport via vectoral Co-A coupling)
   ATP [cytosol] + Butyrate (n-C4:0) [periplasm] + CoA [cytosol] + H+ [periplasm] → AMP [cytosol] + Butanoyl-CoA [cytosol] + H+ [cytosol] + Diphosphate [cytosol]
   Genes: ACTI_25010

41. Fatty-acid--CoA ligase (isovalerate transport via vectoral Co-A coupling)
   3-Methylbutanoic acid [periplasm] + ATP [cytosol] + CoA [cytosol] + H+ [periplasm] → AMP [cytosol] + H+ [cytosol] + Isovaleryl-CoA [cytosol] + Diphosphate [cytosol]
   Genes: ACTI_25010

42. Formaldehyde transport via diffusion (periplasm)
   Formaldehyde [periplasm] ⇌ Formaldehyde [cytosol]
   Genes: none (spontaneous)

43. Ferribactin  ABC system  cytoplasm to periplasm
   ATP [cytosol] + Ferribactin Pputida KT2440 specific [cytosol] + H2O [cytosol] → ADP [cytosol] + Ferribactin Pputida KT2440 specific [periplasm] + H+ [cytosol] + Phosphate [cytosol]

44. Iron (III) transport via ABC system (GTP) (periplasm)
   Iron (Fe3+) [periplasm] + GTP [cytosol] + H2O [cytosol] → Iron (Fe3+) [cytosol] + GDP [cytosol] + H+ [cytosol] + Phosphate [cytosol]
   Genes: ACTI_00330

45. Enterochelin transport2 via ABC system periplasm
   ATP [cytosol] + Enterochelin [cytosol] + H2O [cytosol] → ADP [cytosol] + Enterochelin [periplasm] + H+ [cytosol] + Phosphate [cytosol]
   Genes: ACTI_81530

46. Enterochelin transport (secretion)
   Enterochelin [cytosol] + H+ [periplasm] → Enterochelin [periplasm] + H+ [cytosol]
   Genes: ACTI_24310 or ACTI_46510

47. Fructose transport via PEP:Pyr PTS (f6p generating) (periplasm)
   D-Fructose [periplasm] + Phosphoenolpyruvate [cytosol] → D-Fructose 6-phosphate [cytosol] + Pyruvate [cytosol]
   Genes: ACTI_80800 or (ACTI_01160 and ACTI_80800)

48. D-fructose transport via PEP:Pyr PTS (periplasm)
   D-Fructose [periplasm] + Phosphoenolpyruvate [cytosol] → D-Fructose 1-phosphate [cytosol] + Pyruvate [cytosol]
   Genes: ACTI_01160 or (ACTI_01190 and ACTI_80800) or (ACTI_01160 and ACTI_01190 and ACTI_80800)

49. Sn-glycerol-3-phosphocholine transport via ABC system (periplasm)
   ATP [cytosol] + Sn-Glycero-3-phosphocholine [periplasm] + H2O [cytosol] → ADP [cytosol] + Sn-Glycero-3-phosphocholine [cytosol] + H+ [cytosol] + Phosphate [cytosol]
   Genes: (ACTI_24740 and ACTI_48210) or (ACTI_05040 and ACTI_24740 and ACTI_30690) or (ACTI_24740 and ACTI_48210 and ACTI_50120) or (ACTI_24740 and ACTI_48210 and ACTI_56340)

50. Sn-glycerol-3-phosphoethanolamine transport via ABC system (periplasm)
   ATP [cytosol] + Sn-Glycero-3-phosphoethanolamine [periplasm] + H2O [cytosol] → ADP [cytosol] + Sn-Glycero-3-phosphoethanolamine [cytosol] + H+ [cytosol] + Phosphate [cytosol]
   Genes: (ACTI_24740 and ACTI_48210) or (ACTI_05040 and ACTI_24740 and ACTI_30690) or (ACTI_24740 and ACTI_48210 and ACTI_50120) or (ACTI_24740 and ACTI_48210 and ACTI_56340)

51. Sn-glycerol-3-phosphoglycerol transport via ABC system (periplasm)
   ATP [cytosol] + Glycerophosphoglycerol [periplasm] + H2O [cytosol] → ADP [cytosol] + Glycerophosphoglycerol [cytosol] + H+ [cytosol] + Phosphate [cytosol]
   Genes: (ACTI_24740 and ACTI_48210) or (ACTI_05040 and ACTI_24740 and ACTI_30690) or (ACTI_24740 and ACTI_48210 and ACTI_50120) or (ACTI_24740 and ACTI_48210 and ACTI_56340)

52. Sn-glycerol-3-phosphoethanolamine transport via ABC system (periplasm)
   ATP [cytosol] + Sn-Glycero-3-phospho-1-inositol [periplasm] + H2O [cytosol] → ADP [cytosol] + Sn-Glycero-3-phospho-1-inositol [cytosol] + H+ [cytosol] + Phosphate [cytosol]
   Genes: (ACTI_24740 and ACTI_48210) or (ACTI_05040 and ACTI_24740 and ACTI_30690) or (ACTI_24740 and ACTI_48210 and ACTI_50120) or (ACTI_24740 and ACTI_48210 and ACTI_56340)

53. Sn-glycerol-3-phosphoserine transport via ABC system (periplasm)
   ATP [cytosol] + Glycerophosphoserine [periplasm] + H2O [cytosol] → ADP [cytosol] + Glycerophosphoserine [cytosol] + H+ [cytosol] + Phosphate [cytosol]
   Genes: (ACTI_24740 and ACTI_48210) or (ACTI_05040 and ACTI_24740 and ACTI_30690) or (ACTI_24740 and ACTI_48210 and ACTI_50120) or (ACTI_24740 and ACTI_48210 and ACTI_56340)

54. D-galacturonate transport via proton symport, reversible (periplasm)
   D-Galacturonate [periplasm] + H+ [periplasm] → D-Galacturonate [cytosol] + H+ [cytosol]
   Genes: ACTI_53090 or (ACTI_66450 and ACTI_69140)

55. D-galactose transport via ABC system (periplasm), EC 3.6.3.17
   ATP [cytosol] + D-Galactose [periplasm] + H2O [cytosol] → ADP [cytosol] + D-Galactose [cytosol] + H+ [cytosol] + Phosphate [cytosol]
   Genes: ACTI_27590 or ACTI_33210 or (ACTI_47980 and ACTI_47990) or (ACTI_47970 and ACTI_47990 and ACTI_48000) or (ACTI_47970 and ACTI_47980 and ACTI_47990 and ACTI_48000)

56. D-galactose transport in via proton symport (periplasm)
   D-Galactose [periplasm] + H+ [periplasm] → D-Galactose [cytosol] + H+ [cytosol]
   Genes: ACTI_29070

57. GAproton symport transport
   Gallic acid [periplasm] + H+ [periplasm] → Gallic acid [cytosol] + H+ [cytosol]

58. D-gluconate transport via proton symport, reversible (periplasm)
   D-Gluconate [periplasm] + H+ [periplasm] → D-Gluconate [cytosol] + H+ [cytosol]
   Genes: ACTI_75580

59. D-glucose transport via ABC system (periplasm), EC 3.6.3.17
   ATP [cytosol] + D-Glucose [periplasm] + H2O [cytosol] → ADP [cytosol] + D-Glucose [cytosol] + H+ [cytosol] + Phosphate [cytosol]
   Genes: ACTI_27590 or ACTI_33210 or (ACTI_06770 and ACTI_24740 and ACTI_46470 and ACTI_55810)

60. D-glucose transport via PEP:Pyr PTS (periplasm)
   D-Glucose [periplasm] + Phosphoenolpyruvate [cytosol] → D-Glucose 6-phosphate [cytosol] + Pyruvate [cytosol]
   Genes: ACTI_80800 or (ACTI_01160 and ACTI_80800)

61. D-glucose transport in via proton symport (periplasm)
   D-Glucose [periplasm] + H+ [periplasm] → D-Glucose [cytosol] + H+ [cytosol]
   Genes: ACTI_29070

62. 4-aminobutyrate/glutamate antiport (periplasm)
   4-Aminobutanoate [cytosol] + L-Glutamate [periplasm] ⇌ 4-Aminobutanoate [periplasm] + L-Glutamate [cytosol]
   Genes: ACTI_40100

63. L-glutamate transport via ABC system (periplasm), EC 3.6.3.21
   ATP [cytosol] + L-Glutamate [periplasm] + H2O [cytosol] → ADP [cytosol] + L-Glutamate [cytosol] + H+ [cytosol] + Phosphate [cytosol]
   Genes: ACTI_09360 or ACTI_56710 or ACTI_65790 or (ACTI_09360 and ACTI_09390) or (ACTI_09360 and ACTI_65800)

64. Glycolate transport via proton symport, reversible (periplasm)
   Glycolate [periplasm] + H+ [periplasm] → Glycolate [cytosol] + H+ [cytosol]
   Genes: ACTI_72880

65. Glycerol transport via channel (periplasm)
   Glycerol [cytosol] ⇌ Glycerol [periplasm]
   Genes: ACTI_82590 (can also be spontaneous)

66. Glycine transport via facillitated diffusion
   Glycine [cytosol] ⇌ Glycine [periplasm]
   Genes: ACTI_82590

67. Guanosine transport in via proton symport (periplasm)
   Guanosine [periplasm] + H+ [periplasm] → Guanosine [cytosol] + H+ [cytosol]

68. Guanine transport in via proton symport (periplasm)
   Guanine [periplasm] + H+ [periplasm] → Guanine [cytosol] + H+ [cytosol]
   Genes: ACTI_24560 or ACTI_75650

69. Guanine transport via diffusion (periplasm)
   Guanine [periplasm] ⇌ Guanine [cytosol]

70. H2O transport via diffusion (periplasm)
   H2O [periplasm] ⇌ H2O [cytosol]
   Genes: ACTI_69950 (can also be spontaneous)

71. S 3 Hydroxyacetylthio acid transport diffusion C40   periplasm
   3 Hydroxy 4 acetylthiobutanoic acid [periplasm] ⇌ 3 Hydroxy 4 acetylthiobutanoic acid [cytosol]

72. 3-(3-hydroxyphenyl)propionate transport via proton symport, reversible (periplasm)
   3-(3-hydroxy-phenyl)propionate [periplasm] + H+ [periplasm] → 3-(3-hydroxy-phenyl)propionate [cytosol] + H+ [cytosol]
   Genes: ACTI_49220

73. Hypoxanthine transport in via proton symport (periplasm)
   H+ [periplasm] + Hypoxanthine [periplasm] → H+ [cytosol] + Hypoxanthine [cytosol]
   Genes: ACTI_24560

74. Citrate transport via sodium symport  periplasm
   Isocitrate [periplasm] + Sodium [periplasm] → Isocitrate [cytosol] + Sodium [cytosol]
   Genes: ACTI_54990 and ACTI_55010

75. Isocitrate transport periplasm
   Isocitrate [periplasm] → Isocitrate [cytosol]
   Genes: ACTI_54990 and ACTI_55010

76. Isethionate transport via ABC system (periplasm)
   ATP [cytosol] + H2O [cytosol] + Isethionic acid [periplasm] → ADP [cytosol] + H+ [cytosol] + Isethionic acid [cytosol] + Phosphate [cytosol]
   Genes: ACTI_58450 or ACTI_58460 or (ACTI_13500 and ACTI_13520) or (ACTI_45860 and ACTI_54730) or (ACTI_48290 and ACTI_58450) or (ACTI_56720 and ACTI_56730) or (ACTI_56730 and ACTI_56740) or (ACTI_58450 and ACTI_58460) or (ACTI_48290 and ACTI_48300 and ACTI_58450) or (ACTI_54730 and ACTI_56720 and ACTI_56730) or (ACTI_56720 and ACTI_56730 and ACTI_56740)

77. Lactose transport via proton aniport (periplasm)
   H+ [periplasm] + Lactose [cytosol] → H+ [cytosol] + Lactose [periplasm]
   Genes: ACTI_00360 or ACTI_17540 or ACTI_22290

78. L-lactate reversible transport via proton symport (periplasm)
   H+ [periplasm] + L-Lactate [periplasm] → H+ [cytosol] + L-Lactate [cytosol]
   Genes: ACTI_72880

79. Maltohexaose transport via ABC system (periplasm)
   ATP [cytosol] + H2O [cytosol] + Maltohexaose [periplasm] → ADP [cytosol] + H+ [cytosol] + Maltohexaose [cytosol] + Phosphate [cytosol]
   Genes: (ACTI_01620 and ACTI_24740) or (ACTI_01620 and ACTI_24740 and ACTI_84610)

80. Maltose transport via ABC system (periplasm), EC 3.6.3.19
   ATP [cytosol] + H2O [cytosol] + Maltose [periplasm] → ADP [cytosol] + H+ [cytosol] + Maltose [cytosol] + Phosphate [cytosol]
   Genes: (ACTI_01620 and ACTI_24740) or (ACTI_01620 and ACTI_24740 and ACTI_84610)

81. Maltose transport via PEP:Pyr PTS (periplasm)
   Maltose [periplasm] + Phosphoenolpyruvate [cytosol] → Maltose 6'-phosphate [cytosol] + Pyruvate [cytosol]
   Genes: ACTI_80800 or (ACTI_01160 and ACTI_80800)

82. Methanol reversible transport via diffusion (periplasm)
   Methanol [periplasm] ⇌ Methanol [cytosol]
   Genes: none (spontaneous)

83. Mannitol transport via PEP:Pyr PTS (periplasm)
   D-Mannitol [periplasm] + Phosphoenolpyruvate [cytosol] → D-Mannitol 1-phosphate [cytosol] + Pyruvate [cytosol]
   Genes: (ACTI_01160 and ACTI_80800) or (ACTI_01210 and ACTI_80800) or (ACTI_01160 and ACTI_01200 and ACTI_80800) or (ACTI_01160 and ACTI_01210 and ACTI_80800)

84. Manganese (Mn+2) transport in via proton symport (periplasm)
   H+ [periplasm] + Manganese [periplasm] → H+ [cytosol] + Manganese [cytosol]
   Genes: ACTI_11690

85. Nickel transport out via antiport (periplasm)
   H+ [periplasm] + Potassium [periplasm] + Nickel [cytosol] → H+ [cytosol] + Potassium [cytosol] + Nickel [periplasm]
   Genes: ACTI_12340 or ACTI_34000

86. Phosphatidylethanolamine transport via ABC system (n-C12:0, periplasm)
   ATP [cytosol] + H2O [cytosol] + Phosphatidylethanolamine (didodecanoyl, n-C12:0) [cytosol] → ADP [cytosol] + H+ [cytosol] + Phosphatidylethanolamine (didodecanoyl, n-C12:0) [periplasm] + Phosphate [cytosol]
   Genes: ACTI_06670 or ACTI_37620 or ACTI_81520

Subsystem: Transport, Inner Membrane